AGORA 1.03 Neisseria flavescens SK114, a genome-scale metabolic model of Neisseria flavescens SK114: subsystems with one or two reactions

1. 4-oxalocrotonate tautomerase
   2-Hydroxymuconate <=> 4-Oxalocrotonate  (cytosol)
   Genes: g.2606.peg.94
Subsystem: Benzoate degradation

1. 4 hydroxybenzoate carboxy lyase phenol forming
   4-hydroxybenzoate + H+ <=> CO2 + Phenol  (cytosol)
   Genes: g.2606.peg.59
2. 4-Nitrophenyl phosphate phosphohydrolase
   4-nitrophenyl phosphate(2-) + H2O => H+ + phosphate + 4-Hydroxynitrobenzene, p-Nitrophenol  (cytosol)
   Genes: g.2606.peg.249
Subsystem: Aminobenzoate degradation

1. formaldehyde dehydrogenase, EC 1.1.1, 1.1.1.284
   hydroxymethylglutathione + NAD+ <=> S-formylglutathionate(1-) + H+ + NADH  (cytosol)
   Genes: g.2606.peg.913
2. S-(hydroxymethyl)glutathione:NADP+ oxidoreductase
   S-(hydroxymethyl)glutathione(1-) + NADP+ <=> S-formylglutathionate(1-) + H+ + NADPH  (cytosol)
   Genes: g.2606.peg.913
Subsystem: Methane metabolism

1. Glucose-1-Phosphate Thymidylyltransferase, EC 2.7.7.24
   dTTP + D-Glucose 1-phosphate + H+ => dTDP-glucose(2-) + Diphosphate  (cytosol)
   Genes: g.2606.peg.2059 or g.2606.peg.1291
2. DTDPglucose 4, 6-Dehydratase, EC 4.2.1.46
   dTDP-glucose(2-) => dTDP-4-dehydro-6-deoxy-alpha-D-glucose(2-) + H2O  (cytosol)
   Genes: g.2606.peg.1152
Subsystem: Nucleotide sugar metabolism

1. galactarate dehydratase, EC 4.2.1.42
   D-Galactarate => 5-Dehydro-4-deoxy-D-glucarate + H2O  (cytosol)
   Genes: g.2606.peg.1152
Subsystem: Ascorbate and aldarate metabolism

1. glutamyl-tRNA reductase, EC 1.2.1.70
   L-Glutamyl-tRNA(Glu) + H+ + NADPH => L-Glutamate 1-semialdehyde + NADP+ + tRNA (Glu)  (cytosol)
   Genes: g.2606.peg.1407
2. Glutamyl-tRNA synthetase, EC 6.1.1, 6.1.1.17, 6.1.1.24
   ATP + L-glutamate(1-) + tRNA (Glu) => AMP + L-Glutamyl-tRNA(Glu) + Diphosphate  (cytosol)
   Genes: g.2606.peg.1519
Subsystem: tRNA Charging

1. isochorismatase, EC 3.3.2.1
   H2O + Isochorismate => 2,3-Dihydro-2,3-dihydroxybenzoate + pyruvate  (cytosol)
   Genes: g.2606.peg.233
Subsystem: Biosynthesis of siderophore group nonribosomal peptides

1. Mevalonate Kinase (ATP) Cytosol
   ATP + (R)-mevalonate => (R)-5-phosphonatomevalonate(3-) + ADP + H+  (cytosol)
   Genes: g.2606.peg.53
Subsystem: Squalene and cholesterol synthesis

1. NADPH protein-disulfide oxidoreductase
   NADP+ + Protein dithiol <=> H+ + NADPH + Protein disulfide  (cytosol)
   Genes: g.2606.peg.158
2. Peptide-methionine thioredoxin-disulfide S-oxidoreductase
   H2O + Peptide-L-methionine + Oxidized thioredoxin <=> Peptide-L-methionine (R)-S-oxide + Reduced thioredoxin  (cytosol)
   Genes: g.2606.peg.1119
Subsystem: Others

1. Retinol Dehydrogenase (All-Trans), EC 1.1.1.1, 1.1.1.105
   NAD+ + All-trans-Retinol <=> H+ + NADH + All-trans-Retinal  (cytosol)
   Genes: g.2606.peg.402 or g.2606.peg.243 or g.2606.peg.529
Subsystem: Vitamin A metabolism

1. Sedoheptulose 1,7-bisphosphate 1-phosphohydrolase
   H2O + Sedoheptulose 1,7-bisphosphate => phosphate + Sedoheptulose 7-phosphate  (cytosol)
   Genes: g.2606.peg.1627
Subsystem: Carbon fixation in photosynthetic organisms

1. Se-Adenosylselenohomocysteine Hydrolase, EC 3.3.1.1
   H2O + Se-Adenosylselenohomocysteine => Adenosine + Selenohomocysteine  (cytosol)
   Genes: g.2606.peg.233
Subsystem: Selenoamino acid metabolism

1. Alcohol Dehydrogenase Bile Acid Biosynthesis
   NAD+ + 5beta-cholestane-3alpha,7alpha,26-triol <=> H+ + NADH + 3alpha,7alpha-dihydroxy-5beta-cholestan-26-al  (cytosol)
   Genes: g.2606.peg.529 or g.2606.peg.402 or g.2606.peg.243
Subsystem: Bile acid synthesis